Oxysterol-binding protein-related protein 2 (gene OSBPL2, UniProt Q9H1P3, HMDBP10974, locus 20q13.3); also called ORP-2, OSBP-related protein 2 (part 3 of 11)

Organism: Homo sapiens

Associated metabolites
PA(18:3(6Z,9Z,12Z)/20:4(6E,8Z,11Z,13E)-2OH(5S,15S)); PA(18:3(6Z,9Z,12Z)/20:4(6E,8Z,11Z,14Z)+=O(5)); PA(18:3(6Z,9Z,12Z)/20:4(6E,8Z,11Z,14Z)-OH(5S)); PA(18:3(6Z,9Z,12Z)/20:4(6Z,8E,10E,14Z)-2OH(5S,12R)); PA(18:3(6Z,9Z,12Z)/20:4(7E,9E,11Z,13E)-3OH(5S,6R,15S)); PA(18:3(6Z,9Z,12Z)/20:4(8Z,11Z,14Z,17Z)); PA(18:3(6Z,9Z,12Z)/20:4(8Z,11Z,14Z,17Z)-2OH(5S,6R)); PA(18:3(6Z,9Z,12Z)/20:5(5Z,8Z,10E,14Z,17Z)-OH(12)); PA(18:3(6Z,9Z,12Z)/20:5(5Z,8Z,11Z,14Z,16E)-OH(18)); PA(18:3(6Z,9Z,12Z)/20:5(5Z,8Z,11Z,14Z,16E)-OH(18R)); PA(18:3(6Z,9Z,12Z)/20:5(5Z,8Z,11Z,14Z,17Z)); PA(18:3(6Z,9Z,12Z)/20:5(6E,8Z,11Z,14Z,17Z)-OH(5)); PA(18:3(6Z,9Z,12Z)/20:5(7Z,9Z,11E,13E,17Z)-3OH(5,6,15)); PA(18:3(6Z,9Z,12Z)/22:0); PA(18:3(6Z,9Z,12Z)/22:1(13Z)); PA(18:3(6Z,9Z,12Z)/22:2(13Z,16Z)); PA(18:3(6Z,9Z,12Z)/22:4(7Z,10Z,13Z,16Z)); PA(18:3(6Z,9Z,12Z)/22:5(4Z,7Z,10Z,13Z,16Z)); PA(18:3(6Z,9Z,12Z)/22:5(4Z,7Z,10Z,13Z,19Z)-O(16,17)); PA(18:3(6Z,9Z,12Z)/22:5(7Z,10Z,13Z,16Z,19Z)); PA(18:3(6Z,9Z,12Z)/22:6(4Z,7Z,10Z,12E,16Z,19Z)-OH(14)); PA(18:3(6Z,9Z,12Z)/22:6(4Z,7Z,10Z,13E,15E,19Z)-OH(17)); PA(18:3(6Z,9Z,12Z)/22:6(4Z,7Z,10Z,13Z,16Z,19Z)); PA(18:3(6Z,9Z,12Z)/22:6(4Z,7Z,11E,13Z,15E,19Z)-2OH(10S,17)); PA(18:3(6Z,9Z,12Z)/22:6(4Z,8Z,10Z,13Z,16Z,19Z)-OH(7)); PA(18:3(6Z,9Z,12Z)/22:6(5Z,7Z,10Z,13Z,16Z,19Z)-OH(4)); PA(18:3(6Z,9Z,12Z)/22:6(5Z,8E,10Z,13Z,15E,19Z)-2OH(7S, 17S)); PA(18:3(6Z,9Z,12Z)/24:0); PA(18:3(6Z,9Z,12Z)/24:1(15Z)); PA(18:3(6Z,9Z,12Z)/5-iso PGF2VI); PA(18:3(6Z,9Z,12Z)/6 keto-PGF1alpha); PA(18:3(6Z,9Z,12Z)/LTE4); PA(18:3(6Z,9Z,12Z)/PGD1); PA(18:3(6Z,9Z,12Z)/PGD2); PA(18:3(6Z,9Z,12Z)/PGE1); PA(18:3(6Z,9Z,12Z)/PGE2); PA(18:3(6Z,9Z,12Z)/PGF1alpha); PA(18:3(6Z,9Z,12Z)/PGF2alpha); PA(18:3(6Z,9Z,12Z)/PGJ2); PA(18:3(6Z,9Z,12Z)/TXB2); PA(18:3(9,11,15)-OH(13)/10:0); PA(18:3(9,11,15)-OH(13)/12:0); PA(18:3(9,11,15)-OH(13)/13:0); PA(18:3(9,11,15)-OH(13)/14:0); PA(18:3(9,11,15)-OH(13)/14:1(9Z)); PA(18:3(9,11,15)-OH(13)/15:0); PA(18:3(9,11,15)-OH(13)/16:0); PA(18:3(9,11,15)-OH(13)/16:1(9Z)); PA(18:3(9,11,15)-OH(13)/17:0); PA(18:3(9,11,15)-OH(13)/18:0); PA(18:3(9,11,15)-OH(13)/18:1(11Z)); PA(18:3(9,11,15)-OH(13)/18:1(9Z)); PA(18:3(9,11,15)-OH(13)/18:2(9Z,11Z)); PA(18:3(9,11,15)-OH(13)/18:2(9Z,12Z)); PA(18:3(9,11,15)-OH(13)/18:3(6Z,9Z,12Z)); PA(18:3(9,11,15)-OH(13)/18:3(9Z,12Z,15Z)); PA(18:3(9,11,15)-OH(13)/18:4(6Z,9Z,12Z,15Z)); PA(18:3(9,11,15)-OH(13)/19:0); PA(18:3(9,11,15)-OH(13)/19:2(10Z,13Z)); PA(18:3(9,11,15)-OH(13)/20:0); PA(18:3(9,11,15)-OH(13)/20:1(11Z)); PA(18:3(9,11,15)-OH(13)/20:2(11Z,14Z)); PA(18:3(9,11,15)-OH(13)/20:3(5Z,8Z,11Z)); PA(18:3(9,11,15)-OH(13)/20:3(8Z,11Z,14Z)); PA(18:3(9,11,15)-OH(13)/20:4(5Z,8Z,11Z,14Z)); PA(18:3(9,11,15)-OH(13)/20:4(8Z,11Z,14Z,17Z)); PA(18:3(9,11,15)-OH(13)/20:5(5Z,8Z,11Z,14Z,17Z)); PA(18:3(9,11,15)-OH(13)/21:0); PA(18:3(9,11,15)-OH(13)/22:0); PA(18:3(9,11,15)-OH(13)/22:1(13Z)); PA(18:3(9,11,15)-OH(13)/22:2(13Z,16Z)); PA(18:3(9,11,15)-OH(13)/22:4(7Z,10Z,13Z,16Z)); PA(18:3(9,11,15)-OH(13)/22:5(4Z,7Z,10Z,13Z,16Z)); PA(18:3(9,11,15)-OH(13)/22:5(7Z,10Z,13Z,16Z,19Z)); PA(18:3(9,11,15)-OH(13)/22:6(4Z,7Z,10Z,13Z,16Z,19Z)); PA(18:3(9,11,15)-OH(13)/24:0); PA(18:3(9,11,15)-OH(13)/24:1(15Z)); PA(18:3(9,11,15)-OH(13)/2:0); PA(18:3(9,11,15)-OH(13)/8:0); PA(18:3(9,11,15)-OH(13)/a-13:0); PA(18:3(9,11,15)-OH(13)/a-15:0); PA(18:3(9,11,15)-OH(13)/a-17:0); PA(18:3(9,11,15)-OH(13)/a-21:0); PA(18:3(9,11,15)-OH(13)/a-25:0); PA(18:3(9,11,15)-OH(13)/i-12:0); PA(18:3(9,11,15)-OH(13)/i-13:0); PA(18:3(9,11,15)-OH(13)/i-14:0); PA(18:3(9,11,15)-OH(13)/i-15:0); PA(18:3(9,11,15)-OH(13)/i-16:0); PA(18:3(9,11,15)-OH(13)/i-17:0); PA(18:3(9,11,15)-OH(13)/i-18:0); PA(18:3(9,11,15)-OH(13)/i-19:0); PA(18:3(9,11,15)-OH(13)/i-20:0); PA(18:3(9,11,15)-OH(13)/i-21:0); PA(18:3(9,11,15)-OH(13)/i-22:0); PA(18:3(9,11,15)-OH(13)/i-24:0); PA(18:3(9,11,15)-OH(13)/P-16:0); PA(18:3(9Z,12Z,15Z)/14:0); PA(18:3(9Z,12Z,15Z)/14:1(9Z)); PA(18:3(9Z,12Z,15Z)/15:0); PA(18:3(9Z,12Z,15Z)/16:0); PA(18:3(9Z,12Z,15Z)/16:1(9Z)); PA(18:3(9Z,12Z,15Z)/18:0); PA(18:3(9Z,12Z,15Z)/18:1(11Z)); PA(18:3(9Z,12Z,15Z)/18:1(12Z)-2OH(9,10)); PA(18:3(9Z,12Z,15Z)/18:1(12Z)-O(9S,10R)); PA(18:3(9Z,12Z,15Z)/18:1(9Z)); PA(18:3(9Z,12Z,15Z)/18:1(9Z)-O(12,13)); PA(18:3(9Z,12Z,15Z)/18:2(10E,12Z)+=O(9)); PA(18:3(9Z,12Z,15Z)/18:2(9Z,11E)+=O(13)); PA(18:3(9Z,12Z,15Z)/18:2(9Z,12Z)); PA(18:3(9Z,12Z,15Z)/18:3(10,12,15)-OH(9)); PA(18:3(9Z,12Z,15Z)/18:3(6Z,9Z,12Z)); PA(18:3(9Z,12Z,15Z)/18:3(9,11,15)-OH(13)); PA(18:3(9Z,12Z,15Z)/18:3(9Z,12Z,15Z)); PA(18:3(9Z,12Z,15Z)/18:4(6Z,9Z,12Z,15Z)); PA(18:3(9Z,12Z,15Z)/20:0); PA(18:3(9Z,12Z,15Z)/20:1(11Z)); PA(18:3(9Z,12Z,15Z)/20:2(11Z,14Z)); PA(18:3(9Z,12Z,15Z)/20:3(5Z,11Z,14Z)-O(8,9)); PA(18:3(9Z,12Z,15Z)/20:3(5Z,8Z,11Z)); PA(18:3(9Z,12Z,15Z)/20:3(5Z,8Z,11Z)-O(14R,15S)); PA(18:3(9Z,12Z,15Z)/20:3(5Z,8Z,14Z)-O(11S,12R)); PA(18:3(9Z,12Z,15Z)/20:3(6,8,11)-OH(5)); PA(18:3(9Z,12Z,15Z)/20:3(8Z,11Z,14Z)); PA(18:3(9Z,12Z,15Z)/20:3(8Z,11Z,14Z)-2OH(5,6)); PA(18:3(9Z,12Z,15Z)/20:3(8Z,11Z,14Z)-O(5,6)); PA(18:3(9Z,12Z,15Z)/20:4(5E,8Z,12Z,14Z)-OH(11R)); PA(18:3(9Z,12Z,15Z)/20:4(5Z,7E,11Z,14Z)-OH(9)); PA(18:3(9Z,12Z,15Z)/20:4(5Z,8Z,10E,14Z)-OH(12S)); PA(18:3(9Z,12Z,15Z)/20:4(5Z,8Z,11Z,13E)+=O(15)); PA(18:3(9Z,12Z,15Z)/20:4(5Z,8Z,11Z,13E)-OH(15S)); PA(18:3(9Z,12Z,15Z)/20:4(5Z,8Z,11Z,14Z)); PA(18:3(9Z,12Z,15Z)/20:4(5Z,8Z,11Z,14Z)-OH(16R)); PA(18:3(9Z,12Z,15Z)/20:4(5Z,8Z,11Z,14Z)-OH(17)); PA(18:3(9Z,12Z,15Z)/20:4(5Z,8Z,11Z,14Z)-OH(18R)); PA(18:3(9Z,12Z,15Z)/20:4(5Z,8Z,11Z,14Z)-OH(19S)); PA(18:3(9Z,12Z,15Z)/20:4(5Z,8Z,11Z,14Z)-OH(20)); PA(18:3(9Z,12Z,15Z)/20:4(6E,8Z,11Z,13E)-2OH(5S,15S)); PA(18:3(9Z,12Z,15Z)/20:4(6E,8Z,11Z,14Z)+=O(5)); PA(18:3(9Z,12Z,15Z)/20:4(6E,8Z,11Z,14Z)-OH(5S)); PA(18:3(9Z,12Z,15Z)/20:4(6Z,8E,10E,14Z)-2OH(5S,12R)); PA(18:3(9Z,12Z,15Z)/20:4(7E,9E,11Z,13E)-3OH(5S,6R,15S)); PA(18:3(9Z,12Z,15Z)/20:4(8Z,11Z,14Z,17Z)); PA(18:3(9Z,12Z,15Z)/20:4(8Z,11Z,14Z,17Z)-2OH(5S,6R)); PA(18:3(9Z,12Z,15Z)/20:5(5Z,8Z,10E,14Z,17Z)-OH(12)); PA(18:3(9Z,12Z,15Z)/20:5(5Z,8Z,11Z,14Z,16E)-OH(18)); PA(18:3(9Z,12Z,15Z)/20:5(5Z,8Z,11Z,14Z,16E)-OH(18R)); PA(18:3(9Z,12Z,15Z)/20:5(5Z,8Z,11Z,14Z,17Z)); PA(18:3(9Z,12Z,15Z)/20:5(6E,8Z,11Z,14Z,17Z)-OH(5)); PA(18:3(9Z,12Z,15Z)/20:5(7Z,9Z,11E,13E,17Z)-3OH(5,6,15)); PA(18:3(9Z,12Z,15Z)/22:0); PA(18:3(9Z,12Z,15Z)/22:1(13Z)); PA(18:3(9Z,12Z,15Z)/22:2(13Z,16Z)); PA(18:3(9Z,12Z,15Z)/22:4(7Z,10Z,13Z,16Z)); PA(18:3(9Z,12Z,15Z)/22:5(4Z,7Z,10Z,13Z,16Z)); PA(18:3(9Z,12Z,15Z)/22:5(4Z,7Z,10Z,13Z,19Z)-O(16,17)); PA(18:3(9Z,12Z,15Z)/22:5(7Z,10Z,13Z,16Z,19Z)); PA(18:3(9Z,12Z,15Z)/22:6(4Z,7Z,10Z,12E,16Z,19Z)-OH(14)); PA(18:3(9Z,12Z,15Z)/22:6(4Z,7Z,10Z,13E,15E,19Z)-OH(17)); PA(18:3(9Z,12Z,15Z)/22:6(4Z,7Z,10Z,13Z,16Z,19Z)); PA(18:3(9Z,12Z,15Z)/22:6(4Z,7Z,11E,13Z,15E,19Z)-2OH(10S,17)); PA(18:3(9Z,12Z,15Z)/22:6(4Z,8Z,10Z,13Z,16Z,19Z)-OH(7)); PA(18:3(9Z,12Z,15Z)/22:6(5Z,7Z,10Z,13Z,16Z,19Z)-OH(4)); PA(18:3(9Z,12Z,15Z)/22:6(5Z,8E,10Z,13Z,15E,19Z)-2OH(7S, 17S)); PA(18:3(9Z,12Z,15Z)/24:0); PA(18:3(9Z,12Z,15Z)/24:1(15Z)); PA(18:3(9Z,12Z,15Z)/5-iso PGF2VI); PA(18:3(9Z,12Z,15Z)/6 keto-PGF1alpha); PA(18:3(9Z,12Z,15Z)/LTE4); PA(18:3(9Z,12Z,15Z)/PGD1); PA(18:3(9Z,12Z,15Z)/PGD2); PA(18:3(9Z,12Z,15Z)/PGE1); PA(18:3(9Z,12Z,15Z)/PGE2); PA(18:3(9Z,12Z,15Z)/PGF1alpha); PA(18:3(9Z,12Z,15Z)/PGF2alpha); PA(18:3(9Z,12Z,15Z)/PGJ2); PA(18:3(9Z,12Z,15Z)/TXB2); PA(18:4(6Z,9Z,12Z,15Z)/14:0); PA(18:4(6Z,9Z,12Z,15Z)/14:1(9Z)); PA(18:4(6Z,9Z,12Z,15Z)/15:0); PA(18:4(6Z,9Z,12Z,15Z)/16:0); PA(18:4(6Z,9Z,12Z,15Z)/16:1(9Z)); PA(18:4(6Z,9Z,12Z,15Z)/18:0); PA(18:4(6Z,9Z,12Z,15Z)/18:1(11Z)); PA(18:4(6Z,9Z,12Z,15Z)/18:1(12Z)-2OH(9,10)); PA(18:4(6Z,9Z,12Z,15Z)/18:1(12Z)-O(9S,10R)); PA(18:4(6Z,9Z,12Z,15Z)/18:1(9Z)); PA(18:4(6Z,9Z,12Z,15Z)/18:1(9Z)-O(12,13)); PA(18:4(6Z,9Z,12Z,15Z)/18:2(10E,12Z)+=O(9)); PA(18:4(6Z,9Z,12Z,15Z)/18:2(9Z,11E)+=O(13)); PA(18:4(6Z,9Z,12Z,15Z)/18:2(9Z,12Z)); PA(18:4(6Z,9Z,12Z,15Z)/18:3(10,12,15)-OH(9)); PA(18:4(6Z,9Z,12Z,15Z)/18:3(6Z,9Z,12Z)); PA(18:4(6Z,9Z,12Z,15Z)/18:3(9,11,15)-OH(13)); PA(18:4(6Z,9Z,12Z,15Z)/18:3(9Z,12Z,15Z)); PA(18:4(6Z,9Z,12Z,15Z)/18:4(6Z,9Z,12Z,15Z)); PA(18:4(6Z,9Z,12Z,15Z)/20:0); PA(18:4(6Z,9Z,12Z,15Z)/20:1(11Z)); PA(18:4(6Z,9Z,12Z,15Z)/20:2(11Z,14Z)); PA(18:4(6Z,9Z,12Z,15Z)/20:3(5Z,11Z,14Z)-O(8,9)); PA(18:4(6Z,9Z,12Z,15Z)/20:3(5Z,8Z,11Z)); PA(18:4(6Z,9Z,12Z,15Z)/20:3(5Z,8Z,11Z)-O(14R,15S)); PA(18:4(6Z,9Z,12Z,15Z)/20:3(5Z,8Z,14Z)-O(11S,12R)); PA(18:4(6Z,9Z,12Z,15Z)/20:3(6,8,11)-OH(5)); PA(18:4(6Z,9Z,12Z,15Z)/20:3(8Z,11Z,14Z)); PA(18:4(6Z,9Z,12Z,15Z)/20:3(8Z,11Z,14Z)-2OH(5,6)); PA(18:4(6Z,9Z,12Z,15Z)/20:3(8Z,11Z,14Z)-O(5,6)); PA(18:4(6Z,9Z,12Z,15Z)/20:4(5E,8Z,12Z,14Z)-OH(11R)); PA(18:4(6Z,9Z,12Z,15Z)/20:4(5Z,7E,11Z,14Z)-OH(9)); PA(18:4(6Z,9Z,12Z,15Z)/20:4(5Z,8Z,10E,14Z)-OH(12S)); PA(18:4(6Z,9Z,12Z,15Z)/20:4(5Z,8Z,11Z,13E)+=O(15)); PA(18:4(6Z,9Z,12Z,15Z)/20:4(5Z,8Z,11Z,13E)-OH(15S)); PA(18:4(6Z,9Z,12Z,15Z)/20:4(5Z,8Z,11Z,14Z)); PA(18:4(6Z,9Z,12Z,15Z)/20:4(5Z,8Z,11Z,14Z)-OH(16R)); PA(18:4(6Z,9Z,12Z,15Z)/20:4(5Z,8Z,11Z,14Z)-OH(17)); PA(18:4(6Z,9Z,12Z,15Z)/20:4(5Z,8Z,11Z,14Z)-OH(18R)); PA(18:4(6Z,9Z,12Z,15Z)/20:4(5Z,8Z,11Z,14Z)-OH(19S)); PA(18:4(6Z,9Z,12Z,15Z)/20:4(5Z,8Z,11Z,14Z)-OH(20)); PA(18:4(6Z,9Z,12Z,15Z)/20:4(6E,8Z,11Z,13E)-2OH(5S,15S)); PA(18:4(6Z,9Z,12Z,15Z)/20:4(6E,8Z,11Z,14Z)+=O(5)); PA(18:4(6Z,9Z,12Z,15Z)/20:4(6E,8Z,11Z,14Z)-OH(5S)); PA(18:4(6Z,9Z,12Z,15Z)/20:4(6Z,8E,10E,14Z)-2OH(5S,12R)); PA(18:4(6Z,9Z,12Z,15Z)/20:4(7E,9E,11Z,13E)-3OH(5S,6R,15S)); PA(18:4(6Z,9Z,12Z,15Z)/20:4(8Z,11Z,14Z,17Z)); PA(18:4(6Z,9Z,12Z,15Z)/20:4(8Z,11Z,14Z,17Z)-2OH(5S,6R)); PA(18:4(6Z,9Z,12Z,15Z)/20:5(5Z,8Z,10E,14Z,17Z)-OH(12)); PA(18:4(6Z,9Z,12Z,15Z)/20:5(5Z,8Z,11Z,14Z,16E)-OH(18)); PA(18:4(6Z,9Z,12Z,15Z)/20:5(5Z,8Z,11Z,14Z,16E)-OH(18R)); PA(18:4(6Z,9Z,12Z,15Z)/20:5(5Z,8Z,11Z,14Z,17Z)); PA(18:4(6Z,9Z,12Z,15Z)/20:5(6E,8Z,11Z,14Z,17Z)-OH(5)); PA(18:4(6Z,9Z,12Z,15Z)/20:5(7Z,9Z,11E,13E,17Z)-3OH(5,6,15)); PA(18:4(6Z,9Z,12Z,15Z)/22:0); PA(18:4(6Z,9Z,12Z,15Z)/22:1(13Z)); PA(18:4(6Z,9Z,12Z,15Z)/22:2(13Z,16Z)); PA(18:4(6Z,9Z,12Z,15Z)/22:4(7Z,10Z,13Z,16Z)); PA(18:4(6Z,9Z,12Z,15Z)/22:5(4Z,7Z,10Z,13Z,16Z)); PA(18:4(6Z,9Z,12Z,15Z)/22:5(4Z,7Z,10Z,13Z,19Z)-O(16,17)); PA(18:4(6Z,9Z,12Z,15Z)/22:5(7Z,10Z,13Z,16Z,19Z)); PA(18:4(6Z,9Z,12Z,15Z)/22:6(4Z,7Z,10Z,12E,16Z,19Z)-OH(14)); PA(18:4(6Z,9Z,12Z,15Z)/22:6(4Z,7Z,10Z,13E,15E,19Z)-OH(17)); PA(18:4(6Z,9Z,12Z,15Z)/22:6(4Z,7Z,10Z,13Z,16Z,19Z)); PA(18:4(6Z,9Z,12Z,15Z)/22:6(4Z,7Z,11E,13Z,15E,19Z)-2OH(10S,17)); PA(18:4(6Z,9Z,12Z,15Z)/22:6(4Z,8Z,10Z,13Z,16Z,19Z)-OH(7)); PA(18:4(6Z,9Z,12Z,15Z)/22:6(5Z,7Z,10Z,13Z,16Z,19Z)-OH(4)); PA(18:4(6Z,9Z,12Z,15Z)/22:6(5Z,8E,10Z,13Z,15E,19Z)-2OH(7S, 17S)); PA(18:4(6Z,9Z,12Z,15Z)/24:0); PA(18:4(6Z,9Z,12Z,15Z)/24:1(15Z)); PA(18:4(6Z,9Z,12Z,15Z)/5-iso PGF2VI); PA(18:4(6Z,9Z,12Z,15Z)/6 keto-PGF1alpha); PA(18:4(6Z,9Z,12Z,15Z)/LTE4); PA(18:4(6Z,9Z,12Z,15Z)/PGD1); PA(18:4(6Z,9Z,12Z,15Z)/PGD2); PA(18:4(6Z,9Z,12Z,15Z)/PGE1); PA(18:4(6Z,9Z,12Z,15Z)/PGE2); PA(18:4(6Z,9Z,12Z,15Z)/PGF1alpha); PA(18:4(6Z,9Z,12Z,15Z)/PGF2alpha); PA(18:4(6Z,9Z,12Z,15Z)/PGJ2); PA(18:4(6Z,9Z,12Z,15Z)/TXB2); PA(19:0/18:1(12Z)-2OH(9,10)); PA(19:0/18:1(12Z)-O(9S,10R)); PA(19:0/18:1(9Z)-O(12,13)); PA(19:0/18:2(10E,12Z)+=O(9)); PA(19:0/18:2(9Z,11E)+=O(13)); PA(19:0/18:3(10,12,15)-OH(9)); PA(19:0/18:3(9,11,15)-OH(13)); PA(19:0/19:0); PA(19:0/20:0); PA(19:0/20:3(5Z,11Z,14Z)-O(8,9)); PA(19:0/20:3(5Z,8Z,11Z)-O(14R,15S)); PA(19:0/20:3(5Z,8Z,14Z)-O(11S,12R)); PA(19:0/20:3(6,8,11)-OH(5)); PA(19:0/20:3(8Z,11Z,14Z)-2OH(5,6)); PA(19:0/20:3(8Z,11Z,14Z)-O(5,6)); PA(19:0/20:4(5E,8Z,12Z,14Z)-OH(11R)); PA(19:0/20:4(5Z,7E,11Z,14Z)-OH(9)); PA(19:0/20:4(5Z,8Z,10E,14Z)-OH(12S)); PA(19:0/20:4(5Z,8Z,11Z,13E)+=O(15)); PA(19:0/20:4(5Z,8Z,11Z,13E)-OH(15S)); PA(19:0/20:4(5Z,8Z,11Z,14Z)-OH(16R)); PA(19:0/20:4(5Z,8Z,11Z,14Z)-OH(17)); PA(19:0/20:4(5Z,8Z,11Z,14Z)-OH(18R)); PA(19:0/20:4(5Z,8Z,11Z,14Z)-OH(19S)); PA(19:0/20:4(5Z,8Z,11Z,14Z)-OH(20)); PA(19:0/20:4(6E,8Z,11Z,13E)-2OH(5S,15S)); PA(19:0/20:4(6E,8Z,11Z,14Z)+=O(5)); PA(19:0/20:4(6E,8Z,11Z,14Z)-OH(5S)); PA(19:0/20:4(6Z,8E,10E,14Z)-2OH(5S,12R)); PA(19:0/20:4(7E,9E,11Z,13E)-3OH(5S,6R,15S)); PA(19:0/20:4(8Z,11Z,14Z,17Z)-2OH(5S,6R)); PA(19:0/20:5(5Z,8Z,10E,14Z,17Z)-OH(12)); PA(19:0/20:5(5Z,8Z,11Z,14Z,16E)-OH(18)); PA(19:0/20:5(5Z,8Z,11Z,14Z,16E)-OH(18R)); PA(19:0/20:5(6E,8Z,11Z,14Z,17Z)-OH(5)); PA(19:0/20:5(7Z,9Z,11E,13E,17Z)-3OH(5,6,15)); PA(19:0/21:0); PA(19:0/22:0); PA(19:0/22:5(4Z,7Z,10Z,13Z,19Z)-O(16,17)); PA(19:0/22:6(4Z,7Z,10Z,12E,16Z,19Z)-OH(14)); PA(19:0/22:6(4Z,7Z,10Z,13E,15E,19Z)-OH(17)); PA(19:0/22:6(4Z,7Z,11E,13Z,15E,19Z)-2OH(10S,17)); PA(19:0/22:6(4Z,8Z,10Z,13Z,16Z,19Z)-OH(7)); PA(19:0/22:6(5Z,7Z,10Z,13Z,16Z,19Z)-OH(4)); PA(19:0/22:6(5Z,8E,10Z,13Z,15E,19Z)-2OH(7S, 17S)); PA(19:0/5-iso PGF2VI); PA(19:0/6 keto-PGF1alpha); PA(19:0/a-21:0); PA(19:0/a-25:0); PA(19:0/i-20:0); PA(19:0/i-21:0); PA(19:0/i-22:0); PA(19:0/i-24:0); PA(19:0/LTE4); PA(19:0/PGD1); PA(19:0/PGD2); PA(19:0/PGE1); PA(19:0/PGE2); PA(19:0/PGF1alpha); PA(19:0/PGF2alpha); PA(19:0/PGJ2); PA(19:0/TXB2); PA(19:2(10Z,13Z)/18:1(12Z)-2OH(9,10)); PA(19:2(10Z,13Z)/18:1(12Z)-O(9S,10R)); PA(19:2(10Z,13Z)/18:1(9Z)-O(12,13)); PA(19:2(10Z,13Z)/18:2(10E,12Z)+=O(9)); PA(19:2(10Z,13Z)/18:2(9Z,11E)+=O(13)); PA(19:2(10Z,13Z)/18:3(10,12,15)-OH(9)); PA(19:2(10Z,13Z)/18:3(9,11,15)-OH(13)); PA(19:2(10Z,13Z)/20:3(5Z,11Z,14Z)-O(8,9)); PA(19:2(10Z,13Z)/20:3(5Z,8Z,11Z)-O(14R,15S)); PA(19:2(10Z,13Z)/20:3(5Z,8Z,14Z)-O(11S,12R)); PA(19:2(10Z,13Z)/20:3(6,8,11)-OH(5)); PA(19:2(10Z,13Z)/20:3(8Z,11Z,14Z)-2OH(5,6)); PA(19:2(10Z,13Z)/20:3(8Z,11Z,14Z)-O(5,6)); PA(19:2(10Z,13Z)/20:4(5E,8Z,12Z,14Z)-OH(11R)); PA(19:2(10Z,13Z)/20:4(5Z,7E,11Z,14Z)-OH(9)); PA(19:2(10Z,13Z)/20:4(5Z,8Z,10E,14Z)-OH(12S)); PA(19:2(10Z,13Z)/20:4(5Z,8Z,11Z,13E)+=O(15)); PA(19:2(10Z,13Z)/20:4(5Z,8Z,11Z,13E)-OH(15S)); PA(19:2(10Z,13Z)/20:4(5Z,8Z,11Z,14Z)-OH(16R)); PA(19:2(10Z,13Z)/20:4(5Z,8Z,11Z,14Z)-OH(17)); PA(19:2(10Z,13Z)/20:4(5Z,8Z,11Z,14Z)-OH(18R)); PA(19:2(10Z,13Z)/20:4(5Z,8Z,11Z,14Z)-OH(19S)); PA(19:2(10Z,13Z)/20:4(5Z,8Z,11Z,14Z)-OH(20)); PA(19:2(10Z,13Z)/20:4(6E,8Z,11Z,13E)-2OH(5S,15S)); PA(19:2(10Z,13Z)/20:4(6E,8Z,11Z,14Z)+=O(5)); PA(19:2(10Z,13Z)/20:4(6E,8Z,11Z,14Z)-OH(5S)); PA(19:2(10Z,13Z)/20:4(6Z,8E,10E,14Z)-2OH(5S,12R)); PA(19:2(10Z,13Z)/20:4(7E,9E,11Z,13E)-3OH(5S,6R,15S)); PA(19:2(10Z,13Z)/20:4(8Z,11Z,14Z,17Z)-2OH(5S,6R)); PA(19:2(10Z,13Z)/20:5(5Z,8Z,10E,14Z,17Z)-OH(12)); PA(19:2(10Z,13Z)/20:5(5Z,8Z,11Z,14Z,16E)-OH(18)); PA(19:2(10Z,13Z)/20:5(5Z,8Z,11Z,14Z,16E)-OH(18R)); PA(19:2(10Z,13Z)/20:5(6E,8Z,11Z,14Z,17Z)-OH(5)); PA(19:2(10Z,13Z)/20:5(7Z,9Z,11E,13E,17Z)-3OH(5,6,15)); PA(19:2(10Z,13Z)/22:5(4Z,7Z,10Z,13Z,19Z)-O(16,17)); PA(19:2(10Z,13Z)/22:6(4Z,7Z,10Z,12E,16Z,19Z)-OH(14)); PA(19:2(10Z,13Z)/22:6(4Z,7Z,10Z,13E,15E,19Z)-OH(17)); PA(19:2(10Z,13Z)/22:6(4Z,7Z,11E,13Z,15E,19Z)-2OH(10S,17)); PA(19:2(10Z,13Z)/22:6(4Z,8Z,10Z,13Z,16Z,19Z)-OH(7)); PA(19:2(10Z,13Z)/22:6(5Z,7Z,10Z,13Z,16Z,19Z)-OH(4)); PA(19:2(10Z,13Z)/22:6(5Z,8E,10Z,13Z,15E,19Z)-2OH(7S, 17S)); PA(19:2(10Z,13Z)/5-iso PGF2VI); PA(19:2(10Z,13Z)/6 keto-PGF1alpha); PA(19:2(10Z,13Z)/LTE4); PA(19:2(10Z,13Z)/PGD1); PA(19:2(10Z,13Z)/PGD2); PA(19:2(10Z,13Z)/PGE1); PA(19:2(10Z,13Z)/PGE2); PA(19:2(10Z,13Z)/PGF1alpha); PA(19:2(10Z,13Z)/PGF2alpha); PA(19:2(10Z,13Z)/PGJ2); PA(19:2(10Z,13Z)/TXB2); PA(20:0/10:0); PA(20:0/12:0); PA(20:0/13:0); PA(20:0/14:0); PA(20:0/14:1(9Z)); PA(20:0/15:0); PA(20:0/16:0); PA(20:0/16:1(9Z)); PA(20:0/17:0); PA(20:0/18:0); PA(20:0/18:1(11Z)); PA(20:0/18:1(12Z)-2OH(9,10)); PA(20:0/18:1(12Z)-O(9S,10R)); PA(20:0/18:1(9Z)); PA(20:0/18:1(9Z)-O(12,13)); PA(20:0/18:2(10E,12Z)+=O(9)); PA(20:0/18:2(9Z,11E)+=O(13)); PA(20:0/18:2(9Z,12Z)); PA(20:0/18:3(10,12,15)-OH(9)); PA(20:0/18:3(6Z,9Z,12Z)); PA(20:0/18:3(9,11,15)-OH(13)); PA(20:0/18:3(9Z,12Z,15Z)); PA(20:0/18:4(6Z,9Z,12Z,15Z)); PA(20:0/19:0); PA(20:0/20:0); PA(20:0/20:1(11Z)); PA(20:0/20:2(11Z,14Z)); PA(20:0/20:3(5Z,11Z,14Z)-O(8,9)); PA(20:0/20:3(5Z,8Z,11Z)); PA(20:0/20:3(5Z,8Z,11Z)-O(14R,15S)); PA(20:0/20:3(5Z,8Z,14Z)-O(11S,12R)); PA(20:0/20:3(6,8,11)-OH(5)); PA(20:0/20:3(8Z,11Z,14Z)); PA(20:0/20:3(8Z,11Z,14Z)-2OH(5,6)); PA(20:0/20:3(8Z,11Z,14Z)-O(5,6)); PA(20:0/20:4(5E,8Z,12Z,14Z)-OH(11R)); PA(20:0/20:4(5Z,7E,11Z,14Z)-OH(9)); PA(20:0/20:4(5Z,8Z,10E,14Z)-OH(12S)); PA(20:0/20:4(5Z,8Z,11Z,13E)+=O(15)); PA(20:0/20:4(5Z,8Z,11Z,13E)-OH(15S)); PA(20:0/20:4(5Z,8Z,11Z,14Z)); PA(20:0/20:4(5Z,8Z,11Z,14Z)-OH(16R)); PA(20:0/20:4(5Z,8Z,11Z,14Z)-OH(17)); PA(20:0/20:4(5Z,8Z,11Z,14Z)-OH(18R)); PA(20:0/20:4(5Z,8Z,11Z,14Z)-OH(19S)); PA(20:0/20:4(5Z,8Z,11Z,14Z)-OH(20)); PA(20:0/20:4(6E,8Z,11Z,13E)-2OH(5S,15S)); PA(20:0/20:4(6E,8Z,11Z,14Z)+=O(5)); PA(20:0/20:4(6E,8Z,11Z,14Z)-OH(5S)); PA(20:0/20:4(6Z,8E,10E,14Z)-2OH(5S,12R)); PA(20:0/20:4(7E,9E,11Z,13E)-3OH(5S,6R,15S)); PA(20:0/20:4(8Z,11Z,14Z,17Z)); PA(20:0/20:4(8Z,11Z,14Z,17Z)-2OH(5S,6R)); PA(20:0/20:5(5Z,8Z,10E,14Z,17Z)-OH(12)); PA(20:0/20:5(5Z,8Z,11Z,14Z,16E)-OH(18)); PA(20:0/20:5(5Z,8Z,11Z,14Z,16E)-OH(18R)); PA(20:0/20:5(5Z,8Z,11Z,14Z,17Z)); PA(20:0/20:5(6E,8Z,11Z,14Z,17Z)-OH(5)); PA(20:0/20:5(7Z,9Z,11E,13E,17Z)-3OH(5,6,15)); PA(20:0/21:0); PA(20:0/22:0); PA(20:0/22:1(13Z)); PA(20:0/22:2(13Z,16Z)); PA(20:0/22:4(7Z,10Z,13Z,16Z)); PA(20:0/22:5(4Z,7Z,10Z,13Z,16Z)); PA(20:0/22:5(4Z,7Z,10Z,13Z,19Z)-O(16,17)); PA(20:0/22:5(7Z,10Z,13Z,16Z,19Z)); PA(20:0/22:6(4Z,7Z,10Z,12E,16Z,19Z)-OH(14)); PA(20:0/22:6(4Z,7Z,10Z,13E,15E,19Z)-OH(17)); PA(20:0/22:6(4Z,7Z,10Z,13Z,16Z,19Z)); PA(20:0/22:6(4Z,7Z,11E,13Z,15E,19Z)-2OH(10S,17)); PA(20:0/22:6(4Z,8Z,10Z,13Z,16Z,19Z)-OH(7)); PA(20:0/22:6(5Z,7Z,10Z,13Z,16Z,19Z)-OH(4)); PA(20:0/22:6(5Z,8E,10Z,13Z,15E,19Z)-2OH(7S, 17S)); PA(20:0/24:0); PA(20:0/24:1(15Z)); PA(20:0/5-iso PGF2VI); PA(20:0/6 keto-PGF1alpha); PA(20:0/8:0); PA(20:0/a-13:0); PA(20:0/a-15:0); PA(20:0/a-17:0); PA(20:0/a-21:0); PA(20:0/a-25:0); PA(20:0/i-12:0); PA(20:0/i-13:0); PA(20:0/i-14:0); PA(20:0/i-15:0); PA(20:0/i-16:0); PA(20:0/i-17:0); PA(20:0/i-18:0); PA(20:0/i-19:0); PA(20:0/i-20:0); PA(20:0/i-21:0); PA(20:0/i-22:0); PA(20:0/i-24:0); PA(20:0/LTE4); PA(20:0/PGD1); PA(20:0/PGD2); PA(20:0/PGE1); PA(20:0/PGE2); PA(20:0/PGF1alpha); PA(20:0/PGF2alpha); PA(20:0/PGJ2); PA(20:0/TXB2); PA(20:1(11Z)/14:0); PA(20:1(11Z)/14:1(9Z)); PA(20:1(11Z)/15:0); PA(20:1(11Z)/16:0); PA(20:1(11Z)/16:1(9Z)); PA(20:1(11Z)/18:0); PA(20:1(11Z)/18:1(11Z)); PA(20:1(11Z)/18:1(12Z)-2OH(9,10)); PA(20:1(11Z)/18:1(12Z)-O(9S,10R)); PA(20:1(11Z)/18:1(9Z)); PA(20:1(11Z)/18:1(9Z)-O(12,13)); PA(20:1(11Z)/18:2(10E,12Z)+=O(9)); PA(20:1(11Z)/18:2(9Z,11E)+=O(13)); PA(20:1(11Z)/18:2(9Z,12Z)); PA(20:1(11Z)/18:3(10,12,15)-OH(9)); PA(20:1(11Z)/18:3(6Z,9Z,12Z)); PA(20:1(11Z)/18:3(9,11,15)-OH(13)); PA(20:1(11Z)/18:3(9Z,12Z,15Z)); PA(20:1(11Z)/18:4(6Z,9Z,12Z,15Z)); PA(20:1(11Z)/20:0); PA(20:1(11Z)/20:1(11Z)); PA(20:1(11Z)/20:2(11Z,14Z)); PA(20:1(11Z)/20:3(5Z,11Z,14Z)-O(8,9)); PA(20:1(11Z)/20:3(5Z,8Z,11Z)); PA(20:1(11Z)/20:3(5Z,8Z,11Z)-O(14R,15S)); PA(20:1(11Z)/20:3(5Z,8Z,14Z)-O(11S,12R)); PA(20:1(11Z)/20:3(6,8,11)-OH(5)); PA(20:1(11Z)/20:3(8Z,11Z,14Z)); PA(20:1(11Z)/20:3(8Z,11Z,14Z)-2OH(5,6)); PA(20:1(11Z)/20:3(8Z,11Z,14Z)-O(5,6)); PA(20:1(11Z)/20:4(5E,8Z,12Z,14Z)-OH(11R)); PA(20:1(11Z)/20:4(5Z,7E,11Z,14Z)-OH(9)); PA(20:1(11Z)/20:4(5Z,8Z,10E,14Z)-OH(12S)); PA(20:1(11Z)/20:4(5Z,8Z,11Z,13E)+=O(15)); PA(20:1(11Z)/20:4(5Z,8Z,11Z,13E)-OH(15S)); PA(20:1(11Z)/20:4(5Z,8Z,11Z,14Z)); PA(20:1(11Z)/20:4(5Z,8Z,11Z,14Z)-OH(16R)); PA(20:1(11Z)/20:4(5Z,8Z,11Z,14Z)-OH(17)); PA(20:1(11Z)/20:4(5Z,8Z,11Z,14Z)-OH(18R)); PA(20:1(11Z)/20:4(5Z,8Z,11Z,14Z)-OH(19S)); PA(20:1(11Z)/20:4(5Z,8Z,11Z,14Z)-OH(20)); PA(20:1(11Z)/20:4(6E,8Z,11Z,13E)-2OH(5S,15S)); PA(20:1(11Z)/20:4(6E,8Z,11Z,14Z)+=O(5)); PA(20:1(11Z)/20:4(6E,8Z,11Z,14Z)-OH(5S)); PA(20:1(11Z)/20:4(6Z,8E,10E,14Z)-2OH(5S,12R)); PA(20:1(11Z)/20:4(7E,9E,11Z,13E)-3OH(5S,6R,15S)); PA(20:1(11Z)/20:4(8Z,11Z,14Z,17Z)); PA(20:1(11Z)/20:4(8Z,11Z,14Z,17Z)-2OH(5S,6R)); PA(20:1(11Z)/20:5(5Z,8Z,10E,14Z,17Z)-OH(12)); PA(20:1(11Z)/20:5(5Z,8Z,11Z,14Z,16E)-OH(18)); PA(20:1(11Z)/20:5(5Z,8Z,11Z,14Z,16E)-OH(18R)); PA(20:1(11Z)/20:5(5Z,8Z,11Z,14Z,17Z)); PA(20:1(11Z)/20:5(6E,8Z,11Z,14Z,17Z)-OH(5)); PA(20:1(11Z)/20:5(7Z,9Z,11E,13E,17Z)-3OH(5,6,15)); PA(20:1(11Z)/22:0); PA(20:1(11Z)/22:1(13Z)); PA(20:1(11Z)/22:2(13Z,16Z)); PA(20:1(11Z)/22:4(7Z,10Z,13Z,16Z)); PA(20:1(11Z)/22:5(4Z,7Z,10Z,13Z,16Z)); PA(20:1(11Z)/22:5(4Z,7Z,10Z,13Z,19Z)-O(16,17)); PA(20:1(11Z)/22:5(7Z,10Z,13Z,16Z,19Z)); PA(20:1(11Z)/22:6(4Z,7Z,10Z,12E,16Z,19Z)-OH(14)); PA(20:1(11Z)/22:6(4Z,7Z,10Z,13E,15E,19Z)-OH(17)); PA(20:1(11Z)/22:6(4Z,7Z,10Z,13Z,16Z,19Z)); PA(20:1(11Z)/22:6(4Z,7Z,11E,13Z,15E,19Z)-2OH(10S,17)); PA(20:1(11Z)/22:6(4Z,8Z,10Z,13Z,16Z,19Z)-OH(7)); PA(20:1(11Z)/22:6(5Z,7Z,10Z,13Z,16Z,19Z)-OH(4)); PA(20:1(11Z)/22:6(5Z,8E,10Z,13Z,15E,19Z)-2OH(7S, 17S)); PA(20:1(11Z)/24:0); PA(20:1(11Z)/24:1(15Z)); PA(20:1(11Z)/5-iso PGF2VI); PA(20:1(11Z)/6 keto-PGF1alpha); PA(20:1(11Z)/LTE4); PA(20:1(11Z)/PGD1); PA(20:1(11Z)/PGD2); PA(20:1(11Z)/PGE1); PA(20:1(11Z)/PGE2); PA(20:1(11Z)/PGF1alpha); PA(20:1(11Z)/PGF2alpha); PA(20:1(11Z)/PGJ2); PA(20:1(11Z)/TXB2); PA(20:2(11Z,14Z)/14:0); PA(20:2(11Z,14Z)/14:1(9Z)); PA(20:2(11Z,14Z)/15:0); PA(20:2(11Z,14Z)/16:0); PA(20:2(11Z,14Z)/16:1(9Z)); PA(20:2(11Z,14Z)/18:0); PA(20:2(11Z,14Z)/18:1(11Z)); PA(20:2(11Z,14Z)/18:1(12Z)-2OH(9,10)); PA(20:2(11Z,14Z)/18:1(12Z)-O(9S,10R)); PA(20:2(11Z,14Z)/18:1(9Z)); PA(20:2(11Z,14Z)/18:1(9Z)-O(12,13)); PA(20:2(11Z,14Z)/18:2(10E,12Z)+=O(9)); PA(20:2(11Z,14Z)/18:2(9Z,11E)+=O(13)); PA(20:2(11Z,14Z)/18:2(9Z,12Z)); PA(20:2(11Z,14Z)/18:3(10,12,15)-OH(9)); PA(20:2(11Z,14Z)/18:3(6Z,9Z,12Z)); PA(20:2(11Z,14Z)/18:3(9,11,15)-OH(13)); PA(20:2(11Z,14Z)/18:3(9Z,12Z,15Z)); PA(20:2(11Z,14Z)/18:4(6Z,9Z,12Z,15Z)); PA(20:2(11Z,14Z)/20:0); PA(20:2(11Z,14Z)/20:1(11Z)); PA(20:2(11Z,14Z)/20:2(11Z,14Z)); PA(20:2(11Z,14Z)/20:3(5Z,11Z,14Z)-O(8,9)); PA(20:2(11Z,14Z)/20:3(5Z,8Z,11Z)); PA(20:2(11Z,14Z)/20:3(5Z,8Z,11Z)-O(14R,15S)); PA(20:2(11Z,14Z)/20:3(5Z,8Z,14Z)-O(11S,12R)); PA(20:2(11Z,14Z)/20:3(6,8,11)-OH(5)); PA(20:2(11Z,14Z)/20:3(8Z,11Z,14Z)); PA(20:2(11Z,14Z)/20:3(8Z,11Z,14Z)-2OH(5,6)); PA(20:2(11Z,14Z)/20:3(8Z,11Z,14Z)-O(5,6)); PA(20:2(11Z,14Z)/20:4(5E,8Z,12Z,14Z)-OH(11R)); PA(20:2(11Z,14Z)/20:4(5Z,7E,11Z,14Z)-OH(9)); PA(20:2(11Z,14Z)/20:4(5Z,8Z,10E,14Z)-OH(12S)); PA(20:2(11Z,14Z)/20:4(5Z,8Z,11Z,13E)+=O(15)); PA(20:2(11Z,14Z)/20:4(5Z,8Z,11Z,13E)-OH(15S)); PA(20:2(11Z,14Z)/20:4(5Z,8Z,11Z,14Z)); PA(20:2(11Z,14Z)/20:4(5Z,8Z,11Z,14Z)-OH(16R)); PA(20:2(11Z,14Z)/20:4(5Z,8Z,11Z,14Z)-OH(17)); PA(20:2(11Z,14Z)/20:4(5Z,8Z,11Z,14Z)-OH(18R)); PA(20:2(11Z,14Z)/20:4(5Z,8Z,11Z,14Z)-OH(19S)); PA(20:2(11Z,14Z)/20:4(5Z,8Z,11Z,14Z)-OH(20)); PA(20:2(11Z,14Z)/20:4(6E,8Z,11Z,13E)-2OH(5S,15S)); PA(20:2(11Z,14Z)/20:4(6E,8Z,11Z,14Z)+=O(5)); PA(20:2(11Z,14Z)/20:4(6E,8Z,11Z,14Z)-OH(5S)); PA(20:2(11Z,14Z)/20:4(6Z,8E,10E,14Z)-2OH(5S,12R)); PA(20:2(11Z,14Z)/20:4(7E,9E,11Z,13E)-3OH(5S,6R,15S)); PA(20:2(11Z,14Z)/20:4(8Z,11Z,14Z,17Z)); PA(20:2(11Z,14Z)/20:4(8Z,11Z,14Z,17Z)-2OH(5S,6R)); PA(20:2(11Z,14Z)/20:5(5Z,8Z,10E,14Z,17Z)-OH(12)); PA(20:2(11Z,14Z)/20:5(5Z,8Z,11Z,14Z,16E)-OH(18)); PA(20:2(11Z,14Z)/20:5(5Z,8Z,11Z,14Z,16E)-OH(18R)); PA(20:2(11Z,14Z)/20:5(5Z,8Z,11Z,14Z,17Z)); PA(20:2(11Z,14Z)/20:5(6E,8Z,11Z,14Z,17Z)-OH(5)); PA(20:2(11Z,14Z)/20:5(7Z,9Z,11E,13E,17Z)-3OH(5,6,15)); PA(20:2(11Z,14Z)/22:0); PA(20:2(11Z,14Z)/22:1(13Z)); PA(20:2(11Z,14Z)/22:2(13Z,16Z)); PA(20:2(11Z,14Z)/22:4(7Z,10Z,13Z,16Z)); PA(20:2(11Z,14Z)/22:5(4Z,7Z,10Z,13Z,16Z)); PA(20:2(11Z,14Z)/22:5(4Z,7Z,10Z,13Z,19Z)-O(16,17)); PA(20:2(11Z,14Z)/22:5(7Z,10Z,13Z,16Z,19Z)); PA(20:2(11Z,14Z)/22:6(4Z,7Z,10Z,12E,16Z,19Z)-OH(14)); PA(20:2(11Z,14Z)/22:6(4Z,7Z,10Z,13E,15E,19Z)-OH(17)); PA(20:2(11Z,14Z)/22:6(4Z,7Z,10Z,13Z,16Z,19Z)); PA(20:2(11Z,14Z)/22:6(4Z,7Z,11E,13Z,15E,19Z)-2OH(10S,17)); PA(20:2(11Z,14Z)/22:6(4Z,8Z,10Z,13Z,16Z,19Z)-OH(7)); PA(20:2(11Z,14Z)/22:6(5Z,7Z,10Z,13Z,16Z,19Z)-OH(4)); PA(20:2(11Z,14Z)/22:6(5Z,8E,10Z,13Z,15E,19Z)-2OH(7S, 17S)); PA(20:2(11Z,14Z)/24:0); PA(20:2(11Z,14Z)/24:1(15Z)); PA(20:2(11Z,14Z)/5-iso PGF2VI); PA(20:2(11Z,14Z)/6 keto-PGF1alpha); PA(20:2(11Z,14Z)/LTE4); PA(20:2(11Z,14Z)/PGD1); PA(20:2(11Z,14Z)/PGD2); PA(20:2(11Z,14Z)/PGE1); PA(20:2(11Z,14Z)/PGE2); PA(20:2(11Z,14Z)/PGF1alpha); PA(20:2(11Z,14Z)/PGF2alpha); PA(20:2(11Z,14Z)/PGJ2); PA(20:2(11Z,14Z)/TXB2)